One subsystem of Path2Models BMID000000140428, a genome-scale metabolic model of Brucella melitensis biotype 1 (strain 16M / ATCC 23456 / NCTC 10094): 45 reactions and 36 genes.
The model assigns no subsystems; reactions are grouped by the KEGG pathway of their KEGG reaction, so a group may be only a fragment of its pathway. Arrows are two-way because the pipeline did not curate directions.

1. succinyl-CoA:glycine C-succinyltransferase (decarboxylating), EC 2.3.1.37
   H(+) + glycine + succinyl-CoA(5-) <=> CoA + CO(2) + 5-aminolevulinate  (intracellular)
   Genes: hemA

2. 5-aminolevulinate hydro-lyase (adding 5-aminolevulinate and cyclizing; porphobilinogen-forming), EC 4.2.1.24
   H(+) + 2 H2O + porphobilinogen(1-) <=> 2 5-aminolevulinate  (intracellular)
   Genes: hemB

3. (S)-4-Amino-5-oxopentanoate 4,5-aminomutase, EC 5.4.3.8
   5-aminolevulinate <=> (S)-4-amino-5-oxopentanoic acid zwitterion  (intracellular)
   Genes: BME_RS11135 or BME_RS14270

4. coproporphyrinogen-III:S-adenosyl-L-methionine oxidoreductase(decarboxylating), EC 1.3.99.22
   2 CO(2) + 2 5'-deoxyadenosine + protoporphyrinogen(2-) + 2 L-methionine zwitterion <=> 2 S-adenosyl-L-methionine + coproporphyrinogen III(4-)  (intracellular)
   Genes: hemN or hemW or hemN or hemF

5. S-adenosyl-L-methionine:uroporphyrin-III C-methyltransferase, EC 2.1.1.107
   H(+) + 2 S-adenosyl-L-homocysteine + dihydrosirohydrochlorin <=> 2 S-adenosyl-L-methionine + uroporphyrinogen III(8-)  (intracellular)
   Genes: cobA or cysG

6. S-adenosyl-L-methionine:cobalt-factor-II C20-methyltransferase, EC 2.1.1.151
   H(+) + S-adenosyl-L-homocysteine + cobalt-factor III <=> S-adenosyl-L-methionine + cobalt-sirohydrochlorin  (intracellular)
   Genes: BME_RS03540

7. R05809, EC 2.1.1.131
   S-adenosyl-L-homocysteine + cobalt-precorrin 4 <=> S-adenosyl-L-methionine + cobalt-precorrin 3  (intracellular)
   Genes: BME_RS03470 or cobJ

8. cobalt-precorrin-4 methyltransferase, EC 2.1.1.133
   H(+) + S-adenosyl-L-homocysteine + cobalt-precorrin 5 <=> S-adenosyl-L-methionine + cobalt-precorrin 4  (intracellular)
   Genes: cobM

9. S-adenosyl-L-methionine:precorrin-4 C20-methyltransferase, EC 2.1.1.130
   H(+) + precorrin-3A(7-) + S-adenosyl-L-homocysteine <=> S-adenosyl-L-methionine + dihydrosirohydrochlorin  (intracellular)
   Genes: BME_RS03540

10. S-adenosyl-L-methionine:precorrin-3B C17-methyltransferase, EC 2.1.1.131
   2 H(+) + precorrin-4(8-) + S-adenosyl-L-homocysteine <=> precorrin-3B(7-) + S-adenosyl-L-methionine  (intracellular)
   Genes: BME_RS03470 or cobJ

11. S-adenosyl-L-methionine:precorrin-4 C11 methyltransferase, EC 2.1.1.133
   H(+) + precorrin-5(8-) + S-adenosyl-L-homocysteine <=> precorrin-4(8-) + S-adenosyl-L-methionine  (intracellular)
   Genes: cobM

12. S-Adenosyl-L-methionine:1-precorrin-6Y C5,15-methyltransferase (C-12-decarboxylating), EC 2.1.1.132
   2 H(+) + CO(2) + precorrin-8X(7-) + 2 S-adenosyl-L-homocysteine <=> 2 S-adenosyl-L-methionine + precorrin-6B  (intracellular)
   Genes: BME_RS03555

13. S-adenosyl-L-methionine:cobalt-precorrin-5B (C1)-methyltransferase, EC 2.1.1.195
   2 H(+) + S-adenosyl-L-homocysteine + cobalt-precorrin-6A <=> S-adenosyl-L-methionine + Cobalt-precorrin 5B  (intracellular)
   Genes: BME_RS03485

14. cobalt-precorrin 5A acylhydrolase, EC 3.7.1.12
   H(+) + acetaldehyde + Cobalt-precorrin 5B <=> 2 H(+) + H2O + cobalt-precorrin 5  (intracellular)
   Genes: cobJ

15. precorrin-6Y:NADP+ oxidoreductase, EC 1.3.1.54
   H(+) + H(+) + precorrin-6A + NADPH <=> NADP(+) + precorrin-6B  (intracellular)
   Genes: BME_RS03480

16. R05812, EC 1.3.1.54
   H(+) + cobalt-precorrin-6A + NADPH <=> NADP(+) + cobalt-dihydro-precorrin 6  (intracellular)
   Genes: BME_RS03480

17. precorrin-3A,NADH:oxygen oxidoreductase (20-hydroxylating), EC 1.14.13.83
   H(+) + NADH(2-) + precorrin-3A(7-) + dioxygen <=> precorrin-3B(7-) + H2O + NAD(+)  (intracellular)
   Genes: cobG

18. S-Adenosyl-L-methionine:uroporphyrin-III C-methyltransferase, EC 1.3.1.76, 2.1.1.107
   H(+) + NADH(2-) + sirohydrochlorin <=> NAD(+) + dihydrosirohydrochlorin  (intracellular)
   Genes: cysG

19. Uroporphyrinogen-III carboxy-lyase, EC 4.1.1.37
   4 H(+) + uroporphyrinogen III(8-) <=> 4 CO(2) + coproporphyrinogen III(4-)  (intracellular)
   Genes: hemE

20. Coproporphyrinogen:oxygen oxidoreductase(decarboxylating), EC 1.3.3.3
   2 H(+) + dioxygen + coproporphyrinogen III(4-) <=> 2 CO(2) + 2 H2O + protoporphyrinogen(2-)  (intracellular)
   Genes: hemF or hemN or hemW or hemN

21. Uroporphyrinogen I carboxy-lyase, EC 4.1.1.37
   4 H(+) + uroporphyrinogen I <=> 4 CO(2) + coproporphyrinogen I  (intracellular)
   Genes: hemE

22. Hydroxymethylbilane hydro-lyase(cyclizing), EC 4.2.1.75
   H2O + uroporphyrinogen III(8-) <=> preuroporphyrinogen(8-)  (intracellular)
   Genes: BME_RS00840

23. porphobilinogen:(4-[2-carboxyethyl]-3-[carboxymethyl]pyrrol-2-yl)methyltransferase (hydrolysing), EC 2.5.1.61, 4.2.1.24, 4.3.1.8
   H2O + 4 porphobilinogen(1-) <=> 4 NH4(+) + preuroporphyrinogen(8-)  (intracellular)
   Genes: hemC

24. protoheme IX farnesyltransferase, EC 2.5.1.-
   H2O + heme b + Farnesyl diphosphate <=> diphosphate(3-) + ferroheme o  (intracellular)
   Genes: BME_RS07330

25. R07412
   ferroheme o <=> heme a  (intracellular)
   Genes: BME_RS05890

26. L-glutamate:tRNA(Glu) ligase (AMP-forming), EC 6.1.1.17, 6.1.1.24
   ATP + L-glutamate + tRNA(Glu) <=> diphosphate(3-) + AMP + L-glutamyl-tRNA(Glu)  (intracellular)
   Genes: gltX or gltX

27. R05222, EC 2.7.7.62
   H(+) + GTP + adenosylcobinamide phosphate(1-) <=> diphosphate(3-) + adenosylcobinamide-GDP  (intracellular)
   Genes: cobU

28. R05223, EC 2.7.8.26
   H(+) + GMP(3-) + adenosylcobalamin <=> adenosylcobinamide-GDP + alpha-ribazole  (intracellular)
   Genes: BME_RS05515

29. protoheme ferro-lyase (protoporphyrin-forming), EC 4.99.1.1
   2 H(+) + heme b <=> Fe(2+) + Protoporphyrin  (intracellular)
   Genes: hemH

30. S-Adenosyl-L-methionine:uroporphyrin-III C-methyltransferase, EC 4.99.1.4
   H(+) + 2 H(+) + siroheme <=> Fe(2+) + sirohydrochlorin  (intracellular)
   Genes: cysG

31. Precorrin 8X 11,12-methylmutase, EC 5.4.1.2
   H(+) + precorrin-8X(7-) <=> hydrogenobyrinate  (intracellular)
   Genes: BME_RS03545

32. R05224, EC 6.3.5.9
   2 H2O + 2 ATP + 2 L-glutamine zwitterion + hydrogenobyrinate <=> 2 H(+) + 2 ADP + 2 L-glutamate + 2 phosphate + hydrogenobyrinate a,c-diamide  (intracellular)
   Genes: BME_RS03495

33. cobyrinate:L-glutamine amido-ligase (ADP-forming), EC 6.3.5.11
   2 H(+) + 2 ADP + 2 L-glutamate + 2 phosphate + cob(II)yrinic acid a,c diamide(4-) <=> cob(II)yrinate(6-) + 2 H2O + 2 ATP + 2 L-glutamine zwitterion  (intracellular)
   Genes: BME_RS03495

34. R05814, EC 5.4.1.2
   cob(II)yrinate(6-) <=> cobalt-precorrin-8X  (intracellular)
   Genes: BME_RS03545

35. R05225, EC 6.3.5.10
   4 H(+) + 4 ADP + adenosylcobyrate + 4 L-glutamate + 4 phosphate <=> adenosylcob(III)yrinate a,c-diamide + 4 H2O + 4 ATP + 4 L-glutamine zwitterion  (intracellular)
   Genes: BME_RS03420

36. ATP:cob(I)yrinic acid-a,c-diamide Cobeta-adenosyltransferase, EC 2.5.1.17
   H(+) + ATP + Cob(I)yrinate a,c diamide <=> adenosylcob(III)yrinate a,c-diamide + triphosphate(4-)  (intracellular)
   Genes: cobO

37. ATP:cobinamide Cobeta-adenosyltransferase, EC 2.5.1.17
   H(+) + cob(I)inamide + ATP <=> triphosphate(4-) + adenosylcobinamide  (intracellular)
   Genes: cobO

38. R05221, EC 2.7.1.156
   H(+) + ADP + adenosylcobinamide phosphate(1-) <=> ATP + adenosylcobinamide  (intracellular)
   Genes: cobU

39. R06558, EC 2.7.1.156
   H(+) + GTP + adenosylcobinamide <=> H(+) + GDP(2-) + adenosylcobinamide phosphate(1-)  (intracellular)
   Genes: cobU

40. adenosylcobyric acid:(R)-1-aminopropan-2-yl phosphate ligase, EC 6.3.1.10
   H(+) + ADP + adenosylcobinamide phosphate(1-) + phosphate <=> (R)-1-ammoniopropan-2-yl phosphate(1-) + ATP + adenosylcobyrate  (intracellular)
   Genes: cobD or cbiB

41. adenosylcobyric acid:(R)-1-aminopropan-2-ol ligase (ADP-forming), EC 6.3.1.10
   H(+) + adenosylcobinamide + ADP + phosphate <=> (2R)-2-hydroxypropylammonium + ATP + adenosylcobyrate  (intracellular)
   Genes: cobD or cbiB

42. adenosylcobinamide amidohydrolase, EC 3.5.1.90
   H2O + adenosylcobinamide <=> (2R)-2-hydroxypropylammonium + adenosylcobyrate  (intracellular)
   Genes: cobD or cbiB

43. hydrogenobyrinic-acid-a,c-diamide:cobalt cobalt-ligase (ADP-forming), EC 6.6.1.2
   H2O + ATP + Co(2+) + hydrogenobyrinate a,c-diamide <=> 3 H(+) + ADP + phosphate + cob(II)yrinic acid a,c diamide(4-)  (intracellular)
   Genes: cobS or cobT or cobN

44. cob(II)yrinic acid-a,c-diamide:FMN oxidoreductase, EC 1.16.8.1
   2 H(+) + flavin mononucleotide + 2 Cob(I)yrinate a,c diamide <=> FMNH2 + 2 cob(II)yrinic acid a,c diamide(4-)  (intracellular)
   Genes: BME_RS03515

45. Nicotinate-nucleotide:dimethylbenzimidazole phospho-D-ribosyltransferase, EC 2.4.2.21
   H(+) + alpha-ribazole 5'-phosphate(2-) + nicotinate <=> 5,6-dimethylbenzimidazole + nicotinate beta-D-ribonucleotide  (intracellular)
   Genes: cobT

Subsystem: Porphyrin and chlorophyll metabolism